One subsystem of Gilliamella_apicola_wkB1GF (mSoraya/microbial_interactions), a genome-scale metabolic model of Gilliamella apicola: 12 reactions and 20 genes.
The model file names no subsystems; reactions are grouped by the subsystem or pathway that their identifiers have in BiGG, VMH, KEGG or MetaCyc, so a group may be only a fragment of its pathway.

reaction | equation | compartment | EC | gene rule | PMID
Alanyl aminopeptidase (cys-gly) | Cys-Gly + H2O => L-Cysteine + Glycine | cytosol | 3.4.13.18 | pepB [WP_025314367_1] or GAPWK_RS00660 [WP_025314375_1] or GAPWK_RS06880 [WP_025315518_1] or pepN [WP_025316238_1] or GAPWK_RS06350 [WP_038517287_1] | -
Cysteine Desulfhydrase | L-Cysteine + H2O => Hydrogen sulfide + Ammonium + Pyruvate | cytosol | 4.4.1.8 | metC [WP_025314364_1] | -
Cysteine synthase | O-Acetyl-L-serine + Hydrogen sulfide => Acetate + L-Cysteine + H+ | cytosol | 2.5.1.65 | cysK [WP_025315738_1] | -
Cysteine desulfurase | L-Cysteine => L-Alanine + Sulfur | cytosol | - | GAPWK_RS00660 [WP_025314375_1] | -
Sulfate adenyltransferase | ATP + GTP + H2O + Sulfate => Adenosine 5'-phosphosulfate + GDP + Phosphate + Diphosphate | cytosol | 2.7.7.4 | tuf [WP_025314614_1] | -
Adenylyl-sulfate kinase | Adenosine 5'-phosphosulfate + ATP => ADP + H+ + 3'-Phosphoadenylyl sulfate | cytosol | 2.7.1.25 | GAPWK_RS13560 [WP_025316758_1] | -
Phosphoadenylyl-sulfate reductase (thioredoxin) | 3'-Phosphoadenylyl sulfate + Reduced thioredoxin => 2 H+ + Adenosine 3',5'-bisphosphate + Sulfite + Oxidized thioredoxin | cytosol | 1.8.4.8 | trxA [WP_025314497_1] or GAPWK_RS13300 [WP_025316705_1] or (trxA [WP_025314497_1] and GAPWK_RS13300 [WP_025316705_1]) or (GAPWK_RS07420 [WP_025315611_1] and GAPWK_RS13300 [WP_025316705_1]) | -
3',5'-bisphosphate nucleotidase | H2O + Adenosine 3',5'-bisphosphate => AMP + Phosphate | cytosol | 3.1.3.7 | WP_025315969.1 | -
Sulfite reductase  NADPH2 | 5 H+ + 3 NADPH + Sulfite => 3 H2O + Hydrogen sulfide + 3 NADP+ | cytosol | 1.8.1.2 | cysJ [WP_025316706_1] and cysI [WP_025316707_1] | -
Phosphoadenylyl-sulfate reductase (glutaredoxin) | Glutaredoxin (reduced) + 3'-Phosphoadenylyl sulfate => Glutaredoxin (oxidized) + 2 H+ + Adenosine 3',5'-bisphosphate + Sulfite | cytosol | 1.8.4.8 | GAPWK_RS03960 [WP_025314989_1] or GAPWK_RS13300 [WP_025316705_1] or GAPWK_RS08455 [WP_038518280_1] or (grxB [WP_025314587_1] and GAPWK_RS13300 [WP_025316705_1]) or (GAPWK_RS03960 [WP_025314989_1] and GAPWK_RS13300 [WP_025316705_1]) or (GAPWK_RS13300 [WP_025316705_1] and GAPWK_RS08455 [WP_038518280_1]) | -
Serine O-acetyltransferase | Acetyl-CoA + L-Serine <=> O-Acetyl-L-serine + CoA | cytosol | 2.3.1.30 | cysE [WP_038518644_1] | -
O-acetyl-L-serine sulfhydrylase | O-Acetyl-L-serine + Thiosulfate => Acetate + S-Sulfo-L-cysteine | cytosol | 2.5.1.47 | fliI [WP_025316646_1] | -

Subsystem: Cysteine Metabolism